AGORA2 Escherichia coli P0301867 4: Cell wall biosynthesis
Organism: Escherichia coli P0301867 4
36 reactions and 23 genes.

- Ethanolamine → Acetaldehyde + Ammonium in the cytosol. Ethanolamine ammonia-lyase (EC 4.3.1.7), encoded by ECP03018674_RS15110 or ECP03018674_RS15105.
- Acetyl-CoA + D-Glucosamine 1-phosphate → N-Acetyl-D-glucosamine 1-phosphate + Coenzyme A + proton in the cytosol. glucosamine-1-phosphate N-acetyltransferase (EC 2.3.1.157), encoded by 1116068.3.4447_5_4.peg.
- ATP + Ammonium + Undecaprenyl-diphospho-N-acetylmuramoyl-(N-acetylglucosamine)-L-alanyl-D-glutamyl-L-lysyl-D-alanyl-D-alanine → ADP + proton + hydrogenphosphate + Undecaprenyl-diphospho-N-acetylmuramoyl-(N-acetylglucosamine)-L-alanyl-D-glutaminyl-L-lysyl-D-alanyl-D-alanine in the cytosol. glutamine synthetase (uaaAgld) (EC 6.3.1.2), encoded by ECP03018674_RS23110.
- 3-hydroxyadipyl-CoA + Nicotinamide adenine dinucleotide → 2 proton + Nicotinamide adenine dinucleotide - reduced + 3-Oxoadipyl-CoA in the cytosol. 3-hydroxybutyryl-CoA dehydrogenase (EC 1.1.1.157), no gene assigned.
- Glycerol 3-phosphate + fa6coa,Iso-C16:0 CoA Isohexadecanoyl-CoA ⇌ 1-hexadecanoyl-sn-glycerol 3-phosphate + Coenzyme A in the cytosol. Hexadecanoyl(palmitoyl)-glycerol-3-phosphate O-acyltransferase, encoded by ECP03018674_RS24245 or (ECP03018674_RS08160 and ECP03018674_RS18705).
- D-Glucosamine 1-phosphate ⇌ D-Glucosamine 6-phosphate in the cytosol. phosphoglucosamine mutase (EC 5.4.2.10), encoded by 1116068.3.3811_3.peg.
- Glycerol 3-phosphate + Stearoyl-CoA (n-C18:0CoA) → 1-octadecanoyl-sn-glycerol 3-phosphate + Coenzyme A in the cytosol. Stearoyl-glycerol-3-phosphate O-acyltransferase, encoded by ECP03018674_RS24245 or (ECP03018674_RS18705 and ECP03018674_RS08160).
- Glycerol 3-phosphate + Tetradecanoyl-CoA (n-C14:0CoA) ⇌ 1-tetradecanoyl-sn-glycerol 3-phosphate + Coenzyme A in the cytosol. Tetradecanoyl-CoA(myristoyl)-glycerol-3-phosphate O-acyltransferase, encoded by ECP03018674_RS24245 or (ECP03018674_RS08160 and ECP03018674_RS18705).
- dTDP-4-dehydro-6-deoxy-alpha-D-glucose(2-) + L-glutamate → 2-Oxoglutarate + dTDP-4-amino-4,6-dideoxy-D-galactose in the cytosol. dTDP-4-amino-4,6-dideoxy-D-glucose transaminase (EC 2.6.1.59), encoded by ECP03018674_RS22725.
- Acetyl-CoA + dTDP-4-amino-4,6-dideoxy-D-galactose → Coenzyme A + dTDP-4-acetamido-4,6-dideoxy-D-galactose + proton in the cytosol. dTDP-4-amino-4,6-dideoxy-D-glucose acetyltransferase (EC 2.3.1.210), encoded by ECP03018674_RS22720.
- dTDP-4-dehydro-6-deoxy-alpha-D-glucose(2-) → dTDP-4-dehydro-6-deoxy-L-mannose(2-) in the cytosol. DTDP-4-Dehydrorhamnose 3, 5-Epimerase (EC 5.1.3.13), encoded by ECP03018674_RS13050.
- Myristoyllipoteichoic acid (n=24), linked, unsubstituted + 24 UDP-N-acetyl-alpha-D-glucosamine(2-) ⇌ 24 proton + Myristoyllipoteichoic acid (n=24), linked, N-acetyl-D-glucosamine + 24 UDP in the cytosol. myristoyl-lipoteichoic acid synthesis (n=24), linked, N-acetylglucosamine substituted (EC 2.7.8.-), encoded by ECP03018674_RS22690.
- Palmitoyllipoteichoic acid (n=24), linked, unsubstituted + 24 UDP-N-acetyl-alpha-D-glucosamine(2-) ⇌ 24 proton + Palmitoyllipoteichoic acid (n=24), linked, N-acetyl-D-glucosamine + 24 UDP in the cytosol. palmitoyl-lipoteichoic acid synthesis (n=24), linked, N-acetylglucosamine substituted (EC 2.7.8.-), encoded by ECP03018674_RS22690.
- Stearoyllipoteichoic acid (n=24), linked, unsubstituted + 24 UDP-N-acetyl-alpha-D-glucosamine(2-) ⇌ 24 proton + Stearoyllipoteichoic acid (n=24), linked, N-acetyl-D-glucosamine + 24 UDP in the cytosol. stearoyl-lipoteichoic acid synthesis (n=24), linked, N-acetylglucosamine substituted (EC 2.7.8.-), encoded by ECP03018674_RS22690.
- Anteisopentadecanoyllipoteichoic acid (n=24), linked, unsubstituted + 24 UDP-N-acetyl-alpha-D-glucosamine(2-) ⇌ Anteisopentadecanoyllipoteichoic acid (n=24), linked, N-acetyl-D-glucosamine + 24 proton + 24 UDP in the cytosol. anteisopentadecanoyl-lipoteichoic acid synthesis (n=24), linked, N-acetylglucosamine substituted (EC 2.7.8.-), encoded by ECP03018674_RS22690.
- Anteisoheptadecanoyllipoteichoic acid (n=24), linked, unsubstituted + 24 UDP-N-acetyl-alpha-D-glucosamine(2-) ⇌ Anteisoheptadecanoyllipoteichoic acid (n=24), linked, N-acetyl-D-glucosamine + 24 proton + 24 UDP in the cytosol. anteisoheptadecanoyl-lipoteichoic acid synthesis (n=24), linked, N-acetylglucosamine substituted (EC 2.7.8.-), encoded by ECP03018674_RS22690.
- Isotetradecanoyllipoteichoic acid (n=24), linked, unsubstituted + 24 UDP-N-acetyl-alpha-D-glucosamine(2-) ⇌ 24 proton + Isotetradecanoyllipoteichoic acid (n=24), linked, N-acetyl-D-glucosamine + 24 UDP in the cytosol. isotetradecanoyl-lipoteichoic acid synthesis (n=24), linked, N-acetylglucosamine substituted (EC 2.7.8.-), encoded by ECP03018674_RS22690.
- Isopentadecanoyllipoteichoic acid (n=24), linked, unsubstituted + 24 UDP-N-acetyl-alpha-D-glucosamine(2-) ⇌ 24 proton + Isopentadecanoyllipoteichoic acid (n=24), linked, N-acetyl-D-glucosamine + 24 UDP in the cytosol. isopentadecanoyl-lipoteichoic acid synthesis (n=24), linked, N-acetylglucosamine substituted (EC 2.7.8.-), encoded by ECP03018674_RS22690.
- Isohexadecanoyllipoteichoic acid (n=24), linked, unsubstituted + 24 UDP-N-acetyl-alpha-D-glucosamine(2-) ⇌ 24 proton + Isohexadecanoyllipoteichoic acid (n=24), linked, N-acetyl-D-glucosamine + 24 UDP in the cytosol. isohexadecanoyl-lipoteichoic acid synthesis (n=24), linked, N-acetylglucosamine substituted (EC 2.7.8.-), encoded by ECP03018674_RS22690.
- Isoheptadecanoyllipoteichoic acid (n=24), linked, unsubstituted + 24 UDP-N-acetyl-alpha-D-glucosamine(2-) ⇌ 24 proton + Isoheptadecanoyllipoteichoic acid (n=24), linked, N-acetyl-D-glucosamine + 24 UDP in the cytosol. isoheptadecanoyl-lipoteichoic acid synthesis (n=24), linked, N-acetylglucosamine substituted (EC 2.7.8.-), encoded by ECP03018674_RS22690.
- proton + Nicotinamide adenine dinucleotide phosphate - reduced + UDP-N-acetyl-3-O-(1-carboxyvinyl)-D-glucosamine → Nicotinamide adenine dinucleotide phosphate + UDP-N-acetylmuramate in the cytosol. UDP-N-acetylenolpyruvoylglucosamine reductase (EC 1.1.1.158), encoded by ECP03018674_RS23875.
- L-alanine + ATP + UDP-N-acetylmuramate → ADP + proton + hydrogenphosphate + UDP-N-acetylmuramoyl-L-alanine in the cytosol. UDP-N-acetylmuramoyl-L-alanine synthetase (EC 6.3.2.8), encoded by ECP03018674_RS02435.
- ATP + D-Glutamate + UDP-N-acetylmuramoyl-L-alanine → ADP + proton + hydrogenphosphate + UDP-N-acetylmuramoyl-L-alanyl-D-glutamate in the cytosol. UDP-N-acetylmuramoyl-L-alanyl-D-glutamate synthetase (EC 6.3.2.9), encoded by ECP03018674_RS02420.
- meso-2,6-Diaminoheptanedioate + ATP + UDP-N-acetylmuramoyl-L-alanyl-D-glutamate → ADP + proton + hydrogenphosphate + UDP-N-acetylmuramoyl-L-alanyl-D-gamma-glutamyl-meso-2,6-diaminopimelate in the cytosol. UDP-N-acetylmuramoyl-L-alanyl-D-glutamyl-meso-2,6-diaminopimelate synthetase (EC 6.3.2.13), encoded by ECP03018674_RS02405.
- D-Alanyl-D-alanine + ATP + UDP-N-acetylmuramoyl-L-alanyl-D-gamma-glutamyl-meso-2,6-diaminopimelate → ADP + proton + hydrogenphosphate + UDP-N-acetylmuramoyl-L-alanyl-D-glutamyl-meso-2,6-diaminopimeloyl-D-alanyl-D-alanine in the cytosol. UDP-N-acetylmuramoyl-L-alanyl-D-glutamyl-meso-2,6-diaminopimeloyl-D-alanyl-D-alanine synthetase (EC 6.3.2.15), no gene assigned.
- Undecaprenyl phosphate + UDP-N-acetylmuramoyl-L-alanyl-D-glutamyl-meso-2,6-diaminopimeloyl-D-alanyl-D-alanine → Undecaprenyl-diphospho-N-acetylmuramoyl-L-alanyl-D-glutamyl-meso-2,6-diaminopimeloyl-D-alanyl-D-alanine + UMP in the cytosol. phospho-N-acetylmuramoyl-pentapeptide-transferase (meso-2,6-diaminopimelate) (EC 2.7.8.13), encoded by ECP03018674_RS02415.
- UDP-N-acetyl-alpha-D-glucosamine(2-) + Undecaprenyl-diphospho-N-acetylmuramoyl-L-alanyl-D-glutamyl-meso-2,6-diaminopimeloyl-D-alanyl-D-alanine → proton + Undecaprenyl-diphospho-N-acetylmuramoyl-(N-acetylglucosamine)-L-ala-D-glu-meso-2,6-diaminopimeloyl-D-ala-D-ala + UDP in the cytosol. UDP-N-acetylglucosamine-N-acetylmuramyl-(pentapeptide)pyrophosphoryl-undecaprenol N-acetylglucosamine transferase (EC 2.4.1.227), encoded by ECP03018674_RS02430.
- ATP + Ammonium + Undecaprenyl-diphospho-N-acetylmuramoyl-(N-acetylglucosamine)-L-ala-D-glu-meso-2,6-diaminopimeloyl-D-ala-D-ala → ADP + proton + hydrogenphosphate + Undecaprenyl-diphospho-N-acetylmuramoyl-(N-acetylglucosamine)-L-alanyl-D-glutaminyl-meso-2,6-diaminopimeloyl-D-alanyl-D-alanine in the cytosol. glutamine synthetase (uaagmda) (EC 6.3.1.2), encoded by ECP03018674_RS23110.
- Peptidoglycan polymer (n-1 subunits) + proton + Undecaprenyl-diphospho-N-acetylmuramoyl-(N-acetylglucosamine)-L-ala-D-glu-meso-2,6-diaminopimeloyl-D-ala-D-ala → Peptidoglycan polymer (n subunits) + Carbon dioxide + Undecaprenyl diphosphate in the cytosol. Peptidoglycan subunit synthesis, encoded by ECP03018674_RS20390 or ECP03018674_RS02725.
- Water + Undecaprenyl diphosphate → proton + hydrogenphosphate + Undecaprenyl phosphate in the cytosol. undecaprenyl-diphosphatase (EC 3.6.1.27), encoded by ECP03018674_RS18695.
- UDP-N-acetyl-alpha-D-glucosamine(2-) + Undecaprenyl phosphate → UMP + Undecaprenyl diphospho N-acetyl-glucosamine in the cytosol. UDP-N-acetylglucosamine:undecaprenylphosphate N-acetylglucosamine -1-phosphate transferase (EC 2.7.8.33), encoded by ECP03018674_RS22690.
- UDP-N-acetylmuramoyl-L-alanyl-gamma-D-glutamyl-L-lysyl-D-alanyl-D-alanine + Undecaprenyl phosphate → Undecaprenyl-diphospho-N-acetylmuramoyl-L-alanyl-gamma-D-glutamyl-L-lysyl-D-alanyl-D-alanine + UMP in the cytosol. phospho-N-acetylmuramoyl-pentapeptide-transferase (gamma-glutamate) (EC 2.7.8.13), encoded by ECP03018674_RS02415.
- Undecaprenyl-diphospho-N-acetylmuramoyl-L-alanyl-gamma-D-glutamyl-L-lysyl-D-alanyl-D-alanine + UDP-N-acetyl-alpha-D-glucosamine(2-) → proton + Undecaprenyl-diphospho-N-acetylmuramoyl-(N-acetylglucosamine)-L-alanyl-gamma-D-glutamyl-L-lysyl-D-alanyl-D-alanine + UDP in the cytosol. UDP-N-acetylglucosamine-N-acetylmuramyl-(pentapeptide)pyrophosphoryl-undecaprenol N-acetylglucosamine transferase (EC 2.4.1.227), encoded by ECP03018674_RS02430.
- ATP + Ammonium + Undecaprenyl-diphospho-N-acetylmuramoyl-(N-acetylglucosamine)-L-alanyl-gamma-D-glutamyl-L-lysyl-D-alanyl-D-alanine → ADP + proton + hydrogenphosphate + Undecaprenyl-diphospho-N-acetylmuramoyl-(N-acetylglucosamine)-L-alanyl-D-isoglutaminyl-L-lysyl-D-alanyl-D-alanine in the cytosol. glutamine synthetase (uaaGgla) (EC 6.3.1.2), encoded by ECP03018674_RS23110.
- Farnesyl diphosphate + 8 Isopentenyl diphosphate → 8 Diphosphate + Undecaprenyl diphosphate in the cytosol. Undecaprenyl diphosphate synthase (EC 2.5.1.31), encoded by ECP03018674_RS02845.
- 2-Octaprenyl-6-methoxy-1,4-benzoquinone + S-Adenosyl-L-methionine → 2-Octaprenyl-3-methyl-6-methoxy-1,4-benzoquinone + S-Adenosyl-L-homocysteine + proton in the cytosol. URFGTT (EC 2.1.1.-), encoded by 1116068.3.4539_13.peg.